One subsystem of phe_o2 (SBRG/MetPath), a genome-scale metabolic model of Escherichia coli str. K-12 substr. MG1655: 219 reactions and 179 genes.

reaction | equation | compartment | EC | gene rule | PMID
Acyl-carrier protein synthase | Apoprotein + CoA -> Acyl carrier protein + H+ + Adenosine 3',5'-bisphosphate | cytosol | 2.7.8.7 | acpT [b3475] or acpS [b2563] | -
4-amino-4-deoxychorismate synthase | Chorismate + L-Glutamine -> 4-amino-4-deoxychorismate + L-Glutamate | cytosol | 2.6.1.85 | pabA [b3360] and pabB [b1812] | -
4-aminobenzoate synthase | 4-amino-4-deoxychorismate -> 4-Aminobenzoate + H+ + Pyruvate | cytosol | 4.1.3.38 | pabC [b1096] | -
Dihydropteroate synthase | 4-Aminobenzoate + 6-hydroxymethyl-dihydropterin pyrophosphate -> Dihydropteroate + Diphosphate | cytosol | 2.5.1.15 | folP [b3177] | -
Dihydrofolate synthase | ATP + Dihydropteroate + L-Glutamate -> ADP + 7,8-Dihydrofolate + H+ + Phosphate | cytosol | 6.3.2.12, 6.3.2.17 | folC [b2315] | -
Dihydrofolate reductase | 7,8-Dihydrofolate + H+ + NADPH <-> NADP+ + 5,6,7,8-Tetrahydrofolate | cytosol | 1.5.1.3 | folM [b1606] or folA [b0048] | -
1-deoxy-D-xylulose 5-phosphate synthase | Glyceraldehyde 3-phosphate + H+ + Pyruvate -> CO2 + 1-deoxy-D-xylulose 5-phosphate | cytosol | 2.2.1.7 | dxs [b0420] | -
1-deoxy-D-xylulose reductoisomerase | 1-deoxy-D-xylulose 5-phosphate + H+ + NADPH -> 2-C-methyl-D-erythritol 4-phosphate + NADP+ | cytosol | 1.1.1.267 | dxr [b0173] | -
2-C-methyl-D-erythritol 4-phosphate cytidylyltransferase | 2-C-methyl-D-erythritol 4-phosphate + CTP + H+ -> 4-(cytidine 5'-diphospho)-2-C-methyl-D-erythritol + Diphosphate | cytosol | 2.7.7.60 | ispD [b2747] | -
4-(cytidine 5'-diphospho)-2-C-methyl-D-erythritol kinase | 4-(cytidine 5'-diphospho)-2-C-methyl-D-erythritol + ATP -> 2-phospho-4-(cytidine 5'-diphospho)-2-C-methyl-D-erythritol + ADP + H+ | cytosol | 2.7.1.148 | ispE [b1208] | -
2-C-methyl-D-erythritol 2,4-cyclodiphosphate synthase | 2-phospho-4-(cytidine 5'-diphospho)-2-C-methyl-D-erythritol -> 2-C-methyl-D-erythritol 2,4-cyclodiphosphate + CMP | cytosol | 4.6.1.12 | ispF [b2746] | -
2C-methyl-D-erythritol 2,4 cyclodiphosphate dehydratase | 2-C-methyl-D-erythritol 2,4-cyclodiphosphate + 2 Flavodoxin reduced + H+ -> 2 Flavodoxin semi oxidized + 1-hydroxy-2-methyl-2-(E)-butenyl 4-diphosphate + H2O | cytosol | - | (fldB [b2895] and ispG [b2515]) or (fldA [b0684] and ispG [b2515]) | -
1-hydroxy-2-methyl-2-(E)-butenyl 4-diphosphate reductase (dmpp) | H+ + 1-hydroxy-2-methyl-2-(E)-butenyl 4-diphosphate + NADH -> Dimethylallyl diphosphate + H2O + NAD+ | cytosol | 1.17.1.2 | ispH [b0029] | -
Dimethylallyltranstransferase | Dimethylallyl diphosphate + Isopentenyl diphosphate -> Geranyl diphosphate + Diphosphate | cytosol | 2.5.1.1 | ispA [b0421] | -
Geranyltranstransferase | Geranyl diphosphate + Isopentenyl diphosphate -> Farnesyl diphosphate + Diphosphate | cytosol | 2.5.1.10 | ispA [b0421] | -
Heme O synthase | Farnesyl diphosphate + H2O + Protoheme -> Heme O + Diphosphate | cytosol | 2.5.1.- | cyoE [b0428] | -
Octaprenyl pyrophosphate synthase | Farnesyl diphosphate + 5 Isopentenyl diphosphate -> All-trans-Octaprenyl diphosphate + 5 Diphosphate | cytosol | 2.5.1.90 | ispB [b3187] | -
1,4-dihydroxy-2-naphthoate octaprenyltransferase | 1,4-Dihydroxy-2-naphthoate + H+ + All-trans-Octaprenyl diphosphate -> 2-Demethylmenaquinol 8 + CO2 + Diphosphate | cytosol | 2.5.1.74 | menA [b3930] | -
S-adenosylmethione:2-demthylmenaquinole methyltransferase (menaquinone 8) | 2-Demethylmenaquinol 8 + S-Adenosyl-L-methionine -> S-Adenosyl-L-homocysteine + H+ + Menaquinol 8 | cytosol | 2.1.1.163 | ubiE [b3833] | -
Hydroxybenzoate octaprenyltransferase | 4-Hydroxybenzoate + All-trans-Octaprenyl diphosphate -> 3-Octaprenyl-4-hydroxybenzoate + Diphosphate | cytosol | 2.5.1.39 | ubiA [b4040] | -
Octaprenyl-hydroxybenzoate decarboxylase | 3-Octaprenyl-4-hydroxybenzoate + H+ -> 2-Octaprenylphenol + CO2 | cytosol | 4.1.1.98 | ubiD [b3843] and ubiX [b2311] | -
2-Octaprenylphenol hydroxylase | 2-Octaprenylphenol + 0.5 O2 -> 2-Octaprenyl-6-hydroxyphenol | cytosol | - | ubiB [b3835] | -
2-octaprenyl-6-hydroxyphenol methylase | 2-Octaprenyl-6-hydroxyphenol + S-Adenosyl-L-methionine -> 2-Octaprenyl-6-methoxyphenol + S-Adenosyl-L-homocysteine + H+ | cytosol | 2.1.1.222 | ubiG [b2232] | -
2-octaprenyl-6-methoxyphenol hydroxylase | 2-Octaprenyl-6-methoxyphenol + 0.5 O2 -> 2-Octaprenyl-6-methoxy-1,4-benzoquinol | cytosol | - | ubiH [b2907] | -
2-Octaprenyl-6-methoxy-benzoquinol methylase | 2-Octaprenyl-6-methoxy-1,4-benzoquinol + S-Adenosyl-L-methionine -> 2-Octaprenyl-3-methyl-6-methoxy- 1,4-benzoquinol + S-Adenosyl-L-homocysteine + H+ | cytosol | 2.1.1.201 | ubiE [b3833] | -
2-Octaprenyl-3-methyl-6-methoxy-1,4-benzoquinol hydroxylase | 2-Octaprenyl-3-methyl-6-methoxy- 1,4-benzoquinol + 0.5 O2 -> 2-Octaprenyl-3-methyl-5-hydroxy-6-methoxy-1,4-benzoquinol | cytosol | - | ubiF [b0662] | -
3-Dimethylubiquinonol 3-methyltransferase | 2-Octaprenyl-3-methyl-5-hydroxy-6-methoxy-1,4-benzoquinol + S-Adenosyl-L-methionine -> S-Adenosyl-L-homocysteine + H+ + Ubiquinol-8 | cytosol | 2.1.1.64 | ubiG [b2232] | -
2-Octaprenyl-3-methyl-6-methoxy-1,4-benzoquinol hydroxylase (anaerobic) | 2-Octaprenyl-3-methyl-6-methoxy- 1,4-benzoquinol + 2 ATP + 3 H2O + NAD+ -> 2-Octaprenyl-3-methyl-5-hydroxy-6-methoxy-1,4-benzoquinol + 2 ADP + 3 H+ + NADH + 2 Phosphate | cytosol | - | - | -
2-octaprenyl-6-methoxyphenol hydroxylase (anaerobic) | 2-Octaprenyl-6-methoxyphenol + 2 ATP + 3 H2O + NAD+ -> 2-Octaprenyl-6-methoxy-1,4-benzoquinol + 2 ADP + 3 H+ + NADH + 2 Phosphate | cytosol | - | - | -
2-Octaprenylphenol hydroxylase (anaerobic) | 2-Octaprenylphenol + 2 ATP + 3 H2O + NAD+ -> 2-Octaprenyl-6-hydroxyphenol + 2 ADP + 3 H+ + NADH + 2 Phosphate | cytosol | - | - | -
Undecaprenyl diphosphate synthase | Farnesyl diphosphate + 8 Isopentenyl diphosphate -> 8 Diphosphate + Undecaprenyl diphosphate | cytosol | 2.5.1, 2.5.1.31, 2.5.1. | ispU [b0174] | -
Isopentenyl-diphosphate D-isomerase | Isopentenyl diphosphate <-> Dimethylallyl diphosphate | cytosol | 5.3.3.2 | idi [b2889] | -
1-hydroxy-2-methyl-2-(E)-butenyl 4-diphosphate reductase (ipdp) | H+ + 1-hydroxy-2-methyl-2-(E)-butenyl 4-diphosphate + NADH -> H2O + Isopentenyl diphosphate + NAD+ | cytosol | 1.17.1.2 | ispH [b0029] | -
Pyridoxine 5'-phosphate synthase | 1-deoxy-D-xylulose 5-phosphate + NAD+ + O-Phospho-4-hydroxy-L-threonine -> CO2 + H+ + 2 H2O + NADH + Pyridoxine 5'-phosphate + Phosphate | cytosol | - | pdxA [b0052] and pdxJ [b2564] | -
Pyridoxine 5'-phosphate oxidase (anaerboic | NAD+ + Pyridoxine 5'-phosphate -> H+ + NADH + Pyridoxal 5'-phosphate | cytosol | - | - | -
D-alanine transaminase | D-Alanine + Pyridoxal 5'-phosphate -> Pyridoxamine 5'-phosphate + Pyruvate | cytosol | - | glyA [b2551] or ltaE [b0870] | -
Hypothetical enyme | H2O + Pyridoxamine 5'-phosphate -> Phosphate + Pyridoxamine | cytosol | 3.1.3.74 | - | -
Pyridoxamine kinase | ATP + Pyridoxamine -> ADP + H+ + Pyridoxamine 5'-phosphate | cytosol | 2.7.1.35 | pdxK [b2418] | -
Pyridoxamine 5'-phosphate oxidase | H2O + O2 + Pyridoxamine 5'-phosphate -> Hydrogen peroxide + Ammonium + Pyridoxal 5'-phosphate | cytosol | 1.4.3.5 | pdxH [b1638] | -
Alanine transaminase | L-Alanine + Pyridoxal 5'-phosphate -> Pyridoxamine 5'-phosphate + Pyruvate | cytosol | - | ltaE [b0870] or glyA [b2551] | -
Pyridoxal 5-phosphate phosphatase | H2O + Pyridoxal 5'-phosphate -> Phosphate + Pyridoxal | cytosol | 3.1.3.74 | cof [b0446] or yigL [b3826] or ybhA [b0766] | -
Pyridoxal kinase | ATP + Pyridoxal -> ADP + H+ + Pyridoxal 5'-phosphate | cytosol | 2.7.1.35 | pdxY [b1636] or pdxK [b2418] | -
Pyridoxine 5'-phosphate oxidase | O2 + Pyridoxine 5'-phosphate -> Hydrogen peroxide + Pyridoxal 5'-phosphate | cytosol | 1.4.3.5 | pdxH [b1638] | -
Pyridoxine 5-phosphate phosphatase | H2O + Pyridoxine 5'-phosphate -> Phosphate + Pyridoxine | cytosol | 3.1.3.74 | ybhA [b0766] | -
Pyridoxine kinase | ATP + Pyridoxine -> ADP + H+ + Pyridoxine 5'-phosphate | cytosol | 2.7.1.35 | pdxK [b2418] | -
Thiazole phosphate synthesis | ATP + Dehydroglycine + 1-deoxy-D-xylulose 5-phosphate + H+ + IscS with bound sulfur + NADPH -> 4-Methyl-5-(2-phosphoethyl)-thiazole + AMP + CO2 + 2 H2O + IscS sulfur acceptor protein + NADP+ + Diphosphate | cytosol | - | iscS [b2530] and thiF [b3992] and thiH [b3990] and thiI [b0423] and thiS [b4407] | -
Thiamine-phosphate diphosphorylase | 2-Methyl-4-amino-5-hydroxymethylpyrimidine diphosphate + 4-Methyl-5-(2-phosphoethyl)-thiazole + H+ -> Diphosphate + Thiamin monophosphate | cytosol | 2.5.1.3 | thiE [b3993] | -
Thiamine-phosphate kinase | ATP + Thiamin monophosphate -> ADP + Thiamine diphosphate | cytosol | 2.7.4.16 | thiL [b0417] | -
Thiamin pyrophosphatase | H2O + Thiamine diphosphate -> H+ + Phosphate + Thiamin monophosphate | cytosol | 3.6.1, 3.6.1.-, 3.6.1.15 | nudJ [b1134] | -
ThDP adenylyl transferase | ADP + H+ + Thiamine diphosphate -> Adenosine thiamine triphosphate + Phosphate | cytosol | 2.7.7 | - | -
ISC Cysteine desulfuration | L-Cysteine + IscS sulfur acceptor protein -> L-Alanine + IscS with bound sulfur | cytosol | - | iscS [b2530] | -
8-amino-7-oxononanoate synthase | L-Alanine + Pimeloyl-[acyl-carrier protein] -> 8-Amino-7-oxononanoate + Acyl carrier protein + CO2 | cytosol | 2.3.1.47 | bioF [b0776] | -
Adenosylmethionine-8-amino-7-oxononanoate transaminase | 8-Amino-7-oxononanoate + S-Adenosyl-L-methionine <-> S-Adenosyl-4-methylthio-2-oxobutanoate + 7,8-Diaminononanoate | cytosol | 2.6.1.62 | bioA [b0774] | -
Dethiobiotin synthase | ATP + CO2 + 7,8-Diaminononanoate -> ADP + Dethiobiotin + 3 H+ + Phosphate | cytosol | 6.3.3.3 | bioD [b0778] | -
Biotin synthase | [2Fe-2S] iron-sulfur cluster + S-Adenosyl-L-methionine + Dethiobiotin -> [2Fe-1S] desulfurated iron-sulfur cluster + Biotin + 5'-Deoxyadenosine + H+ + L-Methionine | cytosol | - | bioB [b0775] | -
ISC [2Fe-2S] regeneration | [2Fe-1S] desulfurated iron-sulfur cluster + IscS with bound sulfur + IscU scaffold protein -> 4 H+ + IscS sulfur acceptor protein + IscU with bound [2Fe-2S] cluster | cytosol | - | iscS [b2530] and iscU [b2529] | -
ISC [2Fe-2S] Synthesis II | FADH2 + 2 Fe2+ + 2 IscS with bound sulfur + IscU with bound [2Fe-2S] cluster -> FAD + 6 H+ + 2 IscS sulfur acceptor protein + IscU with two bound [2Fe-2S] clusters | cytosol | - | cyaY [b3807] and iscS [b2530] and iscU [b2529] | -
ISC [4Fe-4S] Reduction | FADH2 + 2 H+ + IscU with two bound [2Fe-2S] clusters -> FAD + IscU with bound [4Fe-4S] cluster | cytosol | - | iscU [b2529] | -
ISC [4Fe-4S] Transfer | 4 H+ + IscU with bound [4Fe-4S] cluster -> [4Fe-4S] iron-sulfur cluster + IscU scaffold protein | cytosol | - | iscA [b2528] and iscU [b2529] | -
Iron-sulfur cluster damage (peroxide, spontaneous) | 2 [4Fe-4S] iron-sulfur cluster + 2 H+ + Hydrogen peroxide -> 2 [3Fe-4S] damaged iron-sulfur cluster + 2 Fe3+ + 2 H2O | cytosol | - | none (spontaneous) | -
Iron-sulfur cluster repair | [3Fe-4S] damaged iron-sulfur cluster + Fe2+ -> [4Fe-4S] iron-sulfur cluster | cytosol | - | ytfE [b4209] | -
Iron-sulfur cluster damage (nitrous oxide, spontaneous) | 2 [4Fe-4S] iron-sulfur cluster + 2 H+ + 2 Nitric oxide -> 2 [3Fe-4S] damaged iron-sulfur cluster + 2 Fe3+ + H2O + Nitrous oxide | cytosol | - | none (spontaneous) | -
Fe(III) reduction | FADH2 + 2 Fe3+ -> FAD + 2 Fe2+ + 2 H+ | cytosol | - | fre [b3844] | -
Ferrochelatase | Fe2+ + Protoporphyrin -> 2 H+ + Protoheme | cytosol | 4.99.1.1 | hemH [b0475] | -
ISC [2Fe-2S] Synthesis | FADH2 + 2 Fe2+ + 2 IscS with bound sulfur + IscU scaffold protein -> FAD + 6 H+ + 2 IscS sulfur acceptor protein + IscU with bound [2Fe-2S] cluster | cytosol | - | cyaY [b3807] and iscS [b2530] and iscU [b2529] | -
ISC [2Fe-2S] Transfer | 4 H+ + IscU with bound [2Fe-2S] cluster -> [2Fe-2S] iron-sulfur cluster + IscU scaffold protein | cytosol | - | iscA [b2528] and iscU [b2529] | -
SUF [2Fe-2S] Synthesis | ATP + FADH2 + 2 Fe2+ + H2O + SufBCD scaffold complex + 2 SufSE with bound sulfur -> ADP + FAD + 7 H+ + Phosphate + SufBCD with bound [2Fe-2S] cluster + 2 SufSE sulfur acceptor complex | cytosol | - | cyaY [b3807] and sufB [b1683] and sufC [b1682] and sufD [b1681] and sufE [b1679] and sufS [b1680] | -
SUF [2Fe-2S] Synthesis II | ATP + FADH2 + 2 Fe2+ + H2O + SufBCD with bound [2Fe-2S] cluster + 2 SufSE with bound sulfur -> ADP + FAD + 7 H+ + Phosphate + SufBCD with two bound [2Fe-2S] clusters + 2 SufSE sulfur acceptor complex | cytosol | - | cyaY [b3807] and sufB [b1683] and sufC [b1682] and sufD [b1681] and sufE [b1679] and sufS [b1680] | -
SUF [4Fe-4S] Reduction | FADH2 + 2 H+ + SufBCD with two bound [2Fe-2S] clusters -> FAD + SufBCD with bound [4Fe-4S] cluster | cytosol | - | sufB [b1683] and sufC [b1682] and sufD [b1681] | -
SUF [4Fe-4S] Transfer | 4 H+ + SufBCD with bound [4Fe-4S] cluster -> [4Fe-4S] iron-sulfur cluster + SufBCD scaffold complex | cytosol | - | sufA [b1684] and sufB [b1683] and sufC [b1682] and sufD [b1681] | -
Lipoate synthase | [4Fe-4S] iron-sulfur cluster + 2 S-Adenosyl-L-methionine + H+ + NAD+ + Octanoate (protein bound) -> [2Fe-2S] iron-sulfur cluster + 2 5'-Deoxyadenosine + 2 Fe2+ + Lipoate (protein bound) + 2 L-Methionine + NADH | cytosol | - | lipA [b0628] | -
5'-deoxyadenosine nuclosidase | 5'-Deoxyadenosine + H2O -> 5'-deoxyribose + Adenine | cytosol | - | mtn [b0159] | -
Sirohydrochlorin ferrochelatase | Fe2+ + Sirohydrochlorin -> 3 H+ + Siroheme | cytosol | 4.99.1.4 | cysG [b3368] | -
SUF [2Fe-2S] regeneration | [2Fe-1S] desulfurated iron-sulfur cluster + ATP + H2O + SufBCD scaffold complex + SufSE with bound sulfur -> ADP + 5 H+ + Phosphate + SufBCD with bound [2Fe-2S] cluster + SufSE sulfur acceptor complex | cytosol | - | sufB [b1683] and sufC [b1682] and sufD [b1681] and sufE [b1679] and sufS [b1680] | -
SUF [2Fe-2S] Transfer | 4 H+ + SufBCD with bound [2Fe-2S] cluster -> [2Fe-2S] iron-sulfur cluster + SufBCD scaffold complex | cytosol | - | sufA [b1684] and sufB [b1683] and sufC [b1682] and sufD [b1681] | -
SUF Cysteine desulfuration | L-Cysteine + SufSE sulfur acceptor complex -> L-Alanine + SufSE with bound sulfur | cytosol | - | sufE [b1679] and sufS [b1680] | -
MoaD sulfuration (nadh, assumed) | IscS with bound sulfur + MoaD Protein with bound AMP + NADH -> AMP + IscS sulfur acceptor protein + MoaD Protein with thiocarboxylate + NAD+ | cytosol | - | iscS [b2530] and moaD [b0784] | -
Molybdopterin synthase | Cyclic pyranopterin monophosphate + Cu2+ + 2 MoaD Protein with thiocarboxylate -> 5 H+ + 2 MoaD Protein with carboxylate + Molybdopterin | cytosol | - | moaD [b0784] and moaE [b0785] | -
Molybdopterin synthase sulfurylase | ATP + H+ + MoaD Protein with carboxylate -> MoaD Protein with bound AMP + Diphosphate | cytosol | - | moeB [b0826] | -
Molybdopterin adenylyltransferase | ATP + H+ + Molybdopterin -> Adenylated molybdopterin + Diphosphate | cytosol | 2.7.7.75 | mog [b0009] | -
Bis-molybdenum cofactor synthase | Molybdenum cofactor + Adenylated molybdopterin -> AMP + Bis-molybdenum cofactor + Cu2+ | cytosol | - | moeA [b0827] | -
Bis-molybdopterin guanine dinucleotide synthase (single GDP) | Bis-molybdenum cofactor + GTP + H+ -> Bis-molybdopterin mono-guanine dinucleotide + Diphosphate | cytosol | - | mobA [b3857] or (mobA [b3857] and mobB [b3856]) | -
Bis-molybdopterin guanine dinucleotide synthase | Bis-molybdopterin mono-guanine dinucleotide + GTP + H+ -> Bis-molybdopterin guanine dinucleotide + Diphosphate | cytosol | - | mobA [b3857] or (mobA [b3857] and mobB [b3856]) | -
Tungsten bispterin cofactor synthase | Adenylated molybdopterin + Tungsten binding cofactor -> AMP + Tungsten bispterin cofactor + Cu2+ | cytosol | - | moeA [b0827] | -
Tungsten bispterin guanine dinucleotide synthase (single GDP) | Tungsten bispterin cofactor + GTP + H+ -> Tungsten bispterin cofactor mono-guanine dinucleotide + Diphosphate | cytosol | - | mobA [b3857] or (mobA [b3857] and mobB [b3856]) | -
Tungsten bispterin guanine dinucleotide synthase | Tungsten bispterin cofactor mono-guanine dinucleotide + GTP + H+ -> Tungsten bispterin cofactor guanine dinucleotide + Diphosphate | cytosol | - | mobA [b3857] or (mobA [b3857] and mobB [b3856]) | -
Molybdenum cofactor synthase | 2 H+ + Molybdate + Adenylated molybdopterin -> AMP + Cu2+ + H2O + Molybdenum cofactor | cytosol | - | moeA [b0827] | -
Molybdopterin cytidine dinucleotide synthase | CTP + H+ + Molybdenum cofactor -> Molybdopterin cytosine dinucleotide + Diphosphate | cytosol | - | mocA [b2877] | -
Molybdopterin guanine dinucleotide synthase | GTP + H+ + Molybdenum cofactor -> Molybdopterin guanine dinucleotide + Diphosphate | cytosol | - | mobA [b3857] or (mobA [b3857] and mobB [b3856]) | -
Tungsten pterin cofactor synthase | 2 H+ + Adenylated molybdopterin + Tungstate -> AMP + Cu2+ + H2O + Tungsten binding cofactor | cytosol | - | moeA [b0827] | -
Gamma-glutamylcysteine synthetase | ATP + L-Cysteine + L-Glutamate -> ADP + Gamma-L-Glutamyl-L-cysteine + H+ + Phosphate | cytosol | 6.3.2.2 | gshA [b2688] | -
Glutathione synthetase | ATP + Gamma-L-Glutamyl-L-cysteine + Glycine -> ADP + Reduced glutathione + H+ + Phosphate | cytosol | 6.3.2.3 | gshB [b2947] | -
Formaldehyde glutathione ligase (spontaneous) | Formaldehyde + Reduced glutathione <-> Hydroxymethylglutathione | cytosol | 4.4.1.22 | none (spontaneous) | -
Formaldehyde dehydrogenase | Hydroxymethylglutathione + NAD+ <-> S-Formylglutathione + H+ + NADH | cytosol | 1.1.1, 1.1.1.284 | frmA [b0356] | -
S-Formylglutathione hydralase | S-Formylglutathione + H2O -> Formate + Reduced glutathione + H+ | cytosol | 3.1.2.12 | yeiG [b2154] or frmB [b0355] | -
Glutathione oxidoreductase | Oxidized glutathione + H+ + NADPH <-> 2 Reduced glutathione + NADP+ | cytosol | 1.8.1.7 | gor [b3500] | -
Glutamyl-tRNA synthetase | ATP + L-Glutamate + TRNA (Glu) -> AMP + L-Glutamyl-tRNA(Glu) + Diphosphate | cytosol | 6.1.1, 6.1.1.17, 6.1.1.24 | gltX [b2400] | -
Glutamyl-tRNA reductase | L-Glutamyl-tRNA(Glu) + H+ + NADPH -> L-Glutamate 1-semialdehyde + NADP+ + TRNA (Glu) | cytosol | 1.2.1.70 | hemA [b1210] | -
Glutamate-1-semialdehyde aminotransferase | L-Glutamate 1-semialdehyde <-> 5-Amino-4-oxopentanoate | cytosol | 5.4.3.8 | hemL [b0154] | -
Porphobilinogen synthase | 2 5-Amino-4-oxopentanoate -> H+ + 2 H2O + Porphobilinogen | cytosol | 4.2.1.24 | hemB [b0369] | -
Hydroxymethylbilane synthase | H2O + 4 Porphobilinogen -> Hydroxymethylbilane + 4 Ammonium | cytosol | 2.5.1.61, 4.3.1.8 | hemC [b3805] | -
Uroporphyrinogen-III synthase | Hydroxymethylbilane -> H2O + Uroporphyrinogen III | cytosol | 4.2.1.75 | hemD [b3804] | -
Uroporphyrinogen methyltransferase | 2 S-Adenosyl-L-methionine + Uroporphyrinogen III -> 2 S-Adenosyl-L-homocysteine + Dihydrosirohydrochlorin + H+ | cytosol | 2.1.1.107 | hemX [b3803] or cysG [b3368] | -
Sirohydrochlorin dehydrogenase (NAD) | Dihydrosirohydrochlorin + NAD+ -> H+ + NADH + Sirohydrochlorin | cytosol | 1.3.1.76 | cysG [b3368] | -
Uroporphyrinogen decarboxylase (uroporphyrinogen III) | 4 H+ + Uroporphyrinogen III -> 4 CO2 + Coproporphyrinogen III | cytosol | 4.1.1.37 | hemE [b3997] | -
Coproporphyrinogen oxidase (O2 required) | Coproporphyrinogen III + 2 H+ + O2 -> 2 CO2 + 2 H2O + Protoporphyrinogen IX | cytosol | 1.3.3.3 | hemF [b2436] | -
Protoporphyrinogen oxidase (aerobic) | 1.5 O2 + Protoporphyrinogen IX -> 3 H2O + Protoporphyrin | cytosol | 1.3.3.4 | hemG [b3850] | -
Protoporphyrinogen oxidase (anaerobic) | 3 Fumarate + Protoporphyrinogen IX -> Protoporphyrin + 3 Succinate | cytosol | 1.3.3.4 | hemG [b3850] | -
Oxygen Independent coproporphyrinogen-III oxidase | 2 S-Adenosyl-L-methionine + Coproporphyrinogen III -> 2 CO2 + 2 5'-Deoxyadenosine + 2 L-Methionine + Protoporphyrinogen IX | cytosol | 1.3.98.3, 1.3.99.22 | hemN [b3867] | -
O-Phospho-4-hydroxy-L-threonine:2-oxoglutarate aminotransferase | L-Glutamate + 2-Oxo-3-hydroxy-4-phosphobutanoate <-> 2-Oxoglutarate + O-Phospho-4-hydroxy-L-threonine | cytosol | 2.6.1.52 | serC [b0907] | -
2-succinyl-5-enolpyruvyl-6-hydroxy-3-cyclohexene-1-carboxylate synthase | 2-Oxoglutarate + H+ + Isochorismate -> 2-succinyl-5-enolpyruvyl-6-hydroxy-3-cyclohexene-1-carboxylate + CO2 | cytosol | 2.2.1.9 | menD [b2264] | -
2-succinyl-6-hydroxy-2,4-cyclohexadiene 1-carboxylate synthase | 2-succinyl-5-enolpyruvyl-6-hydroxy-3-cyclohexene-1-carboxylate -> 2-Succinyl-6-hydroxy-2,4-cyclohexadiene-1-carboxylate + Pyruvate | cytosol | 4.2.99.20 | menH [b2263] | -
O-succinylbenzoate-CoA synthase | 2-Succinyl-6-hydroxy-2,4-cyclohexadiene-1-carboxylate -> H2O + O-Succinylbenzoate | cytosol | 4.2.1.113 | menC [b2261] | -
O-succinylbenzoate-CoA ligase | ATP + CoA + O-Succinylbenzoate -> AMP + Diphosphate + O-Succinylbenzoyl-CoA | cytosol | 6.2.1.26 | menE [b2260] | -
1,4-dihydroxy-2-napthoyl-CoA synthase | H+ + O-Succinylbenzoyl-CoA -> 1,4-dihydroxy-2-napthoyl-CoA + H2O | cytosol | - | menB [b2262] | -
1,4-dihydroxy-2-napthoyl-CoA thioesterase | 1,4-dihydroxy-2-napthoyl-CoA + H2O -> CoA + 1,4-Dihydroxy-2-naphthoate + H+ | cytosol | - | ybgC [b0736] | -
4-Hydroxy-L-threonine synthase | H2O + O-Phospho-4-hydroxy-L-threonine -> 4-Hydroxy-L-threonine + Phosphate | cytosol | 4.2.3, 4.2.3.1 | thrC [b0004] | -
4-amino-2-methyl-5-phosphomethylpyrimidine synthetase | 5-amino-1-(5-phospho-D-ribosyl)imidazole + H2O + NAD+ -> 4-Amino-2-methyl-5-phosphomethylpyrimidine + 2 Formate + 3 H+ + NADH | cytosol | - | thiC [b3994] | -
Phosphomethylpyrimidine kinase | 4-Amino-2-methyl-5-phosphomethylpyrimidine + ATP -> 2-Methyl-4-amino-5-hydroxymethylpyrimidine diphosphate + ADP | cytosol | 2.7.4.7 | thiD [b2103] | -
2-Methyl-4-amino-5-hydroxymethylpyrimidine diphosphatase | 2-Methyl-4-amino-5-hydroxymethylpyrimidine diphosphate + H2O -> 4-Amino-2-methyl-5-phosphomethylpyrimidine + H+ + Phosphate | cytosol | - | cof [b0446] or nudJ [b1134] | -
Aspartate 1-decarboxylase | L-Aspartate + H+ -> Beta-Alanine + CO2 | cytosol | 4.1.1.11, 4.1.1.15 | panD [b0131] | -
Pantothenate synthase | Beta-Alanine + ATP + (R)-Pantoate -> AMP + H+ + (R)-Pantothenate + Diphosphate | cytosol | 6.3.2.1 | panC [b0133] | -
Pantothenate kinase | ATP + (R)-Pantothenate -> D-4'-Phosphopantothenate + ADP + H+ | cytosol | 2.7.1.33 | coaA [b3974] | -
Phosphopantothenate-cysteine ligase | D-4'-Phosphopantothenate + CTP + L-Cysteine -> N-((R)-4-Phosphopantothenoyl)-L-cysteine + CMP + H+ + Diphosphate | cytosol | 6.3.2.5 | dfp [b3639] | -
Phosphopantothenoylcysteine decarboxylase | N-((R)-4-Phosphopantothenoyl)-L-cysteine + H+ -> CO2 + Pantetheine 4'-phosphate | cytosol | 4.1.1.36 | dfp [b3639] | -
Pantetheine-phosphate adenylyltransferase | ATP + H+ + Pantetheine 4'-phosphate -> Dephospho-CoA + Diphosphate | cytosol | 2.7.7.3 | coaD [b3634] | -
Dephospho-CoA kinase | ATP + Dephospho-CoA -> ADP + CoA + H+ | cytosol | 2.7.1.24 | coaE [b0103] | -
Triphosphoribosyl-dephospho-CoA synthase | ATP + Dephospho-CoA -> 2'-(5''-triphosphoribosyl)-3'-dephospho-CoA + Adenine | cytosol | 2.4.2.52 | citG [b0613] | -
L-aspartate oxidase | L-Aspartate + Ubiquinone-8 -> H+ + Iminoaspartate + Ubiquinol-8 | cytosol | - | nadB [b2574] | -
Quinolinate synthase | Dihydroxyacetone phosphate + Iminoaspartate -> 2 H2O + Phosphate + Quinolinate | cytosol | 2.5.1.72 | nadA [b0750] | -
Nicotinate-nucleotide diphosphorylase (carboxylating) | 2 H+ + 5-Phospho-alpha-D-ribose 1-diphosphate + Quinolinate -> CO2 + Nicotinate D-ribonucleotide + Diphosphate | cytosol | 2.4.2.19 | nadC [b0109] | -
Nicotinate-nucleotide dimethylbenzimidazole phosphoribosyltransferase | 5,6-Dimethylbenzimidazole + Nicotinate D-ribonucleotide -> N1-(5-Phospho-alpha-D-ribosyl)-5,6-dimethylbenzimidazole + H+ + Nicotinate | cytosol | 2.4.2.21 | cobT [b1991] | -
Alpha-ribazole 5-phosphate phosphatase | N1-(5-Phospho-alpha-D-ribosyl)-5,6-dimethylbenzimidazole + H2O -> Phosphate + N1-(alpha-D-ribosyl)-5,6-dimethylbenzimidazole | cytosol | 3.1.3.73 | cobC [b0638] | -
Adenosylcobalamin 5'-phosphate synthase | Adenosine-GDP-cobinamide + N1-(alpha-D-ribosyl)-5,6-dimethylbenzimidazole -> Adenosylcobalamin + GMP + H+ | cytosol | 2.7.8.26 | cobS [b1992] | -
Cob(I)alamin adenosyltransferase | ATP + Cob(I)alamin + H+ <-> Adenosylcobalamin + Inorganic triphosphate | cytosol | 2.5.1.17 | btuR [b1270] | -
Cobinamide adenyltransferase | ATP + Cobinamide + H+ <-> Adenosyl cobinamide + Inorganic triphosphate | cytosol | 2.5.1.17 | btuR [b1270] | -
Adenosyl cobinamide kinase | Adenosyl cobinamide + ATP -> Adenosyl cobinamide phosphate + ADP + H+ | cytosol | 2.7.1.156 | cobU [b1993] | -
Adenosyl cobinamide phosphate guanyltransferase | Adenosyl cobinamide phosphate + GTP + H+ -> Adenosine-GDP-cobinamide + Diphosphate | cytosol | 2.7.7.62 | cobU [b1993] | -
Nicotinic acid mononucleotide pyrophosphorylase | ATP + H2O + Nicotinate + 5-Phospho-alpha-D-ribose 1-diphosphate -> ADP + Nicotinate D-ribonucleotide + Phosphate + Diphosphate | cytosol | 6.3.4.21 | pncB [b0931] | -
L-aspartate oxidase | L-Aspartate + Menaquinone 8 -> H+ + Iminoaspartate + Menaquinol 8 | cytosol | - | nadB [b2574] | -
L-aspartate oxidase | L-Aspartate + Fumarate -> H+ + Iminoaspartate + Succinate | cytosol | 1.5.99 | nadB [b2574] | -
L-aspartate oxidase | L-Aspartate + O2 -> H+ + Hydrogen peroxide + Iminoaspartate | cytosol | 1.4.3.16 | nadB [b2574] | -
Biotin sulfoxide reductase | D-biotin d-sulfoxide + H+ + NADH -> Biotin + H2O + NAD+ | cytosol | - | bisC [b3551] | -
Biotin sulfoxide reductase | D-biotin d-sulfoxide + H+ + NADPH -> Biotin + H2O + NADP+ | cytosol | 1.-.-.- | bisC [b3551] | -
Chorismate pyruvate lyase | Chorismate -> 4-Hydroxybenzoate + Pyruvate | cytosol | 4.1.3.40 | ubiC [b4039] | -
Cyclic pyranopterin monophosphate synthase | GTP + H2O -> Cyclic pyranopterin monophosphate + Diphosphate | cytosol | 4.1.99.18 | moaA [b0781] and moaC [b0783] | -
3,4-Dihydroxy-2-butanone-4-phosphate synthase | D-Ribulose 5-phosphate -> 3,4-dihydroxy-2-butanone 4-phosphate + Formate + H+ | cytosol | 4.1.99.12 | ribB [b3041] | -
Riboflavin synthase | 4-(1-D-Ribitylamino)-5-aminouracil + 3,4-dihydroxy-2-butanone 4-phosphate -> 6,7-Dimethyl-8-(1-D-ribityl)lumazine + 2 H2O + Phosphate | cytosol | 2.5.1.78, 2.5.1.9 | ribC [b1662] | -
Riboflavin synthase | 2 6,7-Dimethyl-8-(1-D-ribityl)lumazine -> 4-(1-D-Ribitylamino)-5-aminouracil + Riboflavin | cytosol | 2.5.1.9 | ribE [b0415] | -
Flavin reductase | H+ + NADPH + Riboflavin -> NADP+ + Reduced riboflavin | cytosol | 1.5.1.30, 1.5.1.41 | fre [b3844] or (cysI [b2763] and cysJ [b2764]) | -
Flavin reductase (NAD) | H+ + NADH + Riboflavin -> NAD+ + Reduced riboflavin | cytosol | 1.5.1.36, 1.5.1.41 | fre [b3844] | -
Riboflavin kinase | ATP + Riboflavin -> ADP + FMN + H+ | cytosol | 2.7.1.26 | ribF [b0025] | -
FMN adenylyltransferase | ATP + FMN + H+ -> FAD + Diphosphate | cytosol | 2.7.7.2 | ribF [b0025] | -
FMN reductase | FMN + H+ + NADH -> Reduced FMN + NAD+ | cytosol | 1.5.1.-, 1.5.1.36, 1.5.1.39 | ssuE [b0937] or fre [b3844] | -
FMN reductase | FMN + H+ + NADPH -> Reduced FMN + NADP+ | cytosol | 1.5.1.-, 1.5.1.38, 1.5.1.39 | fre [b3844] or ssuE [b0937] or (cysI [b2763] and cysJ [b2764]) | -
2,3-dihydroxybenzoylserine hydrolase | 2,3-dihydroxybenzoylserine + H2O -> 2,3-Dihydroxybenzoate + L-Serine | cytosol | - | - | -
2,3-dihydro-2,3-dihydroxybenzoate dehydrogenase | 2,3-Dihydro-2,3-dihydroxybenzoate + NAD+ <-> 2,3-Dihydroxybenzoate + H+ + NADH | cytosol | 1.3.1.28 | entA [b0596] | -
2,3-dihydroxybenzoate adenylate synthase | 2,3-Dihydroxybenzoate + ATP + H+ -> (2,3-Dihydroxybenzoyl)adenylate + Diphosphate | cytosol | 2.7.7.58 | entE [b0594] | -
Enterochelin synthase | 3 (2,3-Dihydroxybenzoyl)adenylate + 3 L-seryl-AMP -> 6 AMP + Enterochelin + 9 H+ | cytosol | - | entD [b0583] | -
(L-seryl)adenylate synthase | ATP + H+ + L-Serine <-> Diphosphate + L-seryl-AMP | cytosol | - | entF [b0586] | -
1-Deoxy-D-xylulose kinase | ATP + 1-deoxy-D-xylulose -> ADP + 1-deoxy-D-xylulose 5-phosphate + H+ | cytosol | 2.7.1 | xylB [b3564] | -
Erythrose 4-phosphate dehydrogenase | D-Erythrose 4-phosphate + H2O + NAD+ <-> 4-Phospho-D-erythronate + 2 H+ + NADH | cytosol | 1.2.1.72 | epd [b2927] or gapA [b1779] | -
Erythronate 4-phosphate (4per) dehydrogenase | 4-Phospho-D-erythronate + NAD+ <-> H+ + NADH + 2-Oxo-3-hydroxy-4-phosphobutanoate | cytosol | 1.1.1.290 | pdxB [b2320] | -
FAD reductase | FAD + H+ + NADH -> FADH2 + NAD+ | cytosol | 1.5.1.36, 1.5.1.37, 1.5.1.45 | fre [b3844] | -
FAD reductase | FAD + H+ + NADPH -> FADH2 + NADP+ | cytosol | 1.5.1.30, 1.5.1.45 | cysI [b2763] and cysJ [b2764] | -
GDP diphosphokinase | ATP + GDP -> AMP + H+ + Guanosine 3',5'-bis(diphosphate) | cytosol | 2.7.6.5 | relA [b2784] or spoT [b3650] | -
Guanosine-3',5'-bis(diphosphate) 3'-diphosphatase | H2O + Guanosine 3',5'-bis(diphosphate) -> GDP + Diphosphate | cytosol | 3.1.7.2 | spoT [b3650] | -
Glutathione hydralase (periplasmic) | Reduced glutathione + H2O -> Cys-Gly + L-Glutamate | periplasm | 3.4.19, 3.4.19.13 | ggt [b3447] | -
GTP cyclohydrolase I | GTP + H2O -> 2-Amino-4-hydroxy-6-(erythro-1,2,3-trihydroxypropyl)dihydropteridine triphosphate + Formate + H+ | cytosol | 3.5.4.16 | folE [b2153] | -
6-carboxy-5,6,7,8-tetrahydropterin synthase | 2-Amino-4-hydroxy-6-(erythro-1,2,3-trihydroxypropyl)dihydropteridine triphosphate + H2O -> Acetaldehyde + 6-carboxy-5,6,7,8-tetrahydropterin + H+ + Inorganic triphosphate | cytosol | 4.1.2.50 | queD [b2765] | -
7-deaza-7-carboxyguanine synthase | 6-carboxy-5,6,7,8-tetrahydropterin + H+ -> 7-deaza-7-carboxyguanine + Ammonium | cytosol | 4.3.99.3 | - | -
7-cyano-7-carbaguanine synthase | ATP + 7-deaza-7-carboxyguanine + Ammonium -> ADP + H+ + H2O + Phosphate + 7-cyano-7-carbaguanine | cytosol | 6.3.4.20 | queC [b0444] | -
7-cyano-7-deazaguanine reductase | 3 H+ + 2 NADPH + 7-cyano-7-carbaguanine -> 2 NADP+ + 7-aminomethyl-7-deazaguanine | cytosol | 1.7.1.13 | queF [b2794] | -
Dihydroneopterin triphosphate 2'-epimerase | 2-Amino-4-hydroxy-6-(erythro-1,2,3-trihydroxypropyl)dihydropteridine triphosphate <-> Dihydromonapterin-triphosphate | cytosol | 5.1.99. | folX [b2303] | -
Dihydroneopterin triphosphate pyrophosphatase | 2-Amino-4-hydroxy-6-(erythro-1,2,3-trihydroxypropyl)dihydropteridine triphosphate + H2O -> Dihydroneopterin monophosphate + H+ + Diphosphate | cytosol | 3.6.1.67 | mutT [b0099] or nudB [b1865] | -
Dihydroneopterin monophosphate dephosphorylase | Dihydroneopterin monophosphate + H2O -> Dihydroneopterin + Phosphate | cytosol | 3.6.1, 3.6.1.- | - | -
Dihydroneopterin aldolase reversible | Dihydroneopterin <-> 6-hydroxymethyl dihydropterin + Glycolaldehyde | cytosol | 4.1.2.25 | folB [b3058] | -
6-hydroxymethyl-dihydropterin pyrophosphokinase | 6-hydroxymethyl dihydropterin + ATP -> 6-hydroxymethyl-dihydropterin pyrophosphate + AMP + H+ | cytosol | 2.7.6.3 | folK [b0142] | -
Dihydroneopterin epimerase | Dihydroneopterin <-> Dihydromonapterin | cytosol | - | folB [b3058] | -
Dihydromonapterin reductase | Dihydromonapterin + H+ + NADPH -> NADP+ + Tetrahydromonapterin | cytosol | - | folM [b1606] | -
GTP cyclohydrolase II (25drapp) | GTP + 3 H2O -> 2,5-Diamino-6-(ribosylamino)-4-(3H)-pyrimidinone 5'-phosphate + Formate + 2 H+ + Diphosphate | cytosol | 3.5.4.25 | ribA [b1277] | -
Diaminohydroxyphosphoribosylaminopryrimidine deaminase (25drapp) | 2,5-Diamino-6-(ribosylamino)-4-(3H)-pyrimidinone 5'-phosphate + H+ + H2O -> 5-Amino-6-(5'-phosphoribosylamino)uracil + Ammonium | cytosol | 3.5.4.26 | ribD [b0414] | -
5-amino-6-(5-phosphoribosylamino)uracil reductase | 5-Amino-6-(5'-phosphoribosylamino)uracil + H+ + NADPH -> 5-Amino-6-(5'-phosphoribitylamino)uracil + NADP+ | cytosol | 1.1.1.193 | ribD [b0414] | -
Pyrimidine phosphatase | 5-Amino-6-(5'-phosphoribitylamino)uracil + H2O -> 4-(1-D-Ribitylamino)-5-aminouracil + Phosphate | cytosol | 3.1.3.-, 3.1.3.104 | - | -
GTP diphosphokinase | ATP + GTP -> AMP + Guanosine 3'-diphosphate 5'-triphosphate + H+ | cytosol | 2.7.6.5 | relA [b2784] | -
Guanosine 3'-diphosphate 5'-triphosphate 3'-diphosphatase | Guanosine 3'-diphosphate 5'-triphosphate + H2O -> GTP + Diphosphate | cytosol | 3.1.7.2 | spoT [b3650] | -
Guanosine-5'-triphosphate,3'-diphosphate diphosphatase | Guanosine 3'-diphosphate 5'-triphosphate + H2O -> H+ + Phosphate + Guanosine 3',5'-bis(diphosphate) | cytosol | 3.6.1.11, 3.6.1.40 | gpp [b3779] | -
Hydroxyethylthiazole kinase | 4-Methyl-5-(2-hydroxyethyl)-thiazole + ATP -> 4-Methyl-5-(2-phosphoethyl)-thiazole + ADP + H+ | cytosol | 2.7.1.50 | thiM [b2104] | -
Hydroxymethylpyrimidine kinase (ATP) | 4-Amino-5-hydroxymethyl-2-methylpyrimidine + ATP -> 4-Amino-2-methyl-5-phosphomethylpyrimidine + ADP + H+ | cytosol | 2.7.1.49 | thiD [b2103] or pdxK [b2418] | -
Isochorismate synthase | Chorismate <-> Isochorismate | cytosol | 5.4.4.2 | menF [b2265] | -
Isochorismatase | H2O + Isochorismate -> 2,3-Dihydro-2,3-dihydroxybenzoate + Pyruvate | cytosol | 3.3.2.1 | entB [b0595] | -
Isochorismate synthase | Chorismate -> Isochorismate | cytosol | 5.4.4.2 | entC [b0593] | -
Lipoate-ATP adenylate transferase | ATP + Lipoate -> Lipoyl-AMP + Diphosphate | cytosol | 2.7.7.63, 6.3.1.20 | lplA [b4386] | -
Lipoyl-adenylate protein ligase | Lipoyl-AMP -> AMP + Lipoate (protein bound) | cytosol | - | lplA [b4386] | -
Lipoyl(octanoyl) transferase | H+ + Octanoyl-ACP (n-C8:0ACP) -> Acyl carrier protein + Octanoate (protein bound) | cytosol | - | lipB [b0630] | -
Malonyl-CoA methyltransferase | S-Adenosyl-L-methionine + Malonyl-CoA -> S-Adenosyl-L-homocysteine + Malonyl-CoA methyl ester | cytosol | - | bioC [b0777] | -
3-Oxo-glutaryl-[ACP] methyl ester synthase | H+ + Malonyl-[acyl-carrier protein] + Malonyl-CoA methyl ester -> CO2 + CoA + 3-Oxo-glutaryl-[acyl-carrier protein] methyl ester | cytosol | - | fabH [b1091] | -
3-Oxo-glutaryl-[ACP] methyl ester reductase | H+ + NADPH + 3-Oxo-glutaryl-[acyl-carrier protein] methyl ester -> 3-Hydroxyglutaryl-[acyl-carrier protein] methyl ester + NADP+ | cytosol | - | fabG [b1093] | -
3-Oxo-glutaryl-[ACP] methyl ester dehydratase | 3-Hydroxyglutaryl-[acyl-carrier protein] methyl ester -> Enoylglutaryl-[acyl-carrier protein] methyl ester + H2O | cytosol | 4.2.1.59 | fabZ [b0180] | -
Enoylglutaryl-[ACP] methyl ester reductase | Enoylglutaryl-[acyl-carrier protein] methyl ester + H+ + NADPH -> Glutaryl-[acyl-carrier protein] methyl ester + NADP+ | cytosol | 1.3.1.10 | fabI [b1288] | -
3-Oxo-pimeloyl-[ACP] methyl ester synthase | Glutaryl-[acyl-carrier protein] methyl ester + H+ + Malonyl-[acyl-carrier protein] -> Acyl carrier protein + CO2 + 3-Oxo-pimeloyl-[acyl-carrier protein] methyl ester | cytosol | - | fabB [b2323] | -
3-Oxo-pimeloyl-[ACP] methyl ester reductase | H+ + NADPH + 3-Oxo-pimeloyl-[acyl-carrier protein] methyl ester -> 3-Hydroxypimeloyl-[acyl-carrier protein] methyl ester + NADP+ | cytosol | - | fabG [b1093] | -
3-Oxo-pimeloyl-[ACP] methyl ester dehydratase | 3-Hydroxypimeloyl-[acyl-carrier protein] methyl ester -> Enoylpimeloyl-[acyl-carrier protein] methyl ester + H2O | cytosol | 4.2.1.59 | fabZ [b0180] | -
Enoylpimeloyl-[ACP] methyl ester reductase | Enoylpimeloyl-[acyl-carrier protein] methyl ester + H+ + NADPH -> NADP+ + Pimeloyl-[acyl-carrier protein] methyl ester | cytosol | 1.3.1.10 | fabI [b1288] | -
Pimeloyl-[ACP] methyl ester esterase | H2O + Pimeloyl-[acyl-carrier protein] methyl ester -> Methanol + Pimeloyl-[acyl-carrier protein] | cytosol | 3.1.1.85 | bioH [b3412] | -
3-methyl-2-oxobutanoate hydroxymethyltransferase | 3-Methyl-2-oxobutanoate + H2O + 5,10-Methylenetetrahydrofolate -> 2-Dehydropantoate + 5,6,7,8-Tetrahydrofolate | cytosol | 2.1.2.11 | panB [b0134] | -
2-dehydropantoate 2-reductase | 2-Dehydropantoate + H+ + NADPH -> NADP+ + (R)-Pantoate | cytosol | 1.1.1.169 | panE [b0425] or ilvC [b3774] | -
NAD diphosphatase | H2O + NAD+ -> AMP + 2 H+ + NMN | cytosol | 3.6.1.22, 3.6.1.9 | nudC [b3996] or ligA [b2411] | -
Nicotinamide-nucleotide adenylyltransferase | ATP + H+ + NMN -> NAD+ + Diphosphate | cytosol | 2.7.7.1, 2.7.7.18 | nadR [b4390] or nadD [b0639] | -
Nicotinamide-nucleotide amidase | H2O + NMN -> Ammonium + Nicotinate D-ribonucleotide | cytosol | 3.5.1.42 | - | -
NMN nucleosidase | H2O + NMN -> H+ + Nicotinamide + Alpha-D-Ribose 5-phosphate | cytosol | 3.2.2.14 | - | -
Nicotinamidase | H2O + Nicotinamide -> Nicotinate + Ammonium | cytosol | 3.5.1.19 | pncA [b1768] | -
NAD kinase | ATP + NAD+ -> ADP + H+ + NADP+ | cytosol | 2.7.1.23 | nadK [b2615] | -
NAD nucleosidase | H2O + NAD+ -> ADPribose + H+ + Nicotinamide | cytosol | 3.2.2.5, 3.2.2.6, 3.5.1.- | - | -
NADP phosphatase | H2O + NADP+ -> NAD+ + Phosphate | cytosol | 3.1.3.-, 3.1.3.1, 3.1.3.2 | - | -
NAD synthase (nh3) | ATP + Deamino-NAD+ + Ammonium -> AMP + H+ + NAD+ + Diphosphate | cytosol | 6.3.1.5, 6.3.5.1 | nadE [b1740] | -
Octanoate non-lipoylated apo domain ligase | ATP + H+ + Octanoate (n-C8:0) -> AMP + Octanoate (protein bound) + Diphosphate | cytosol | - | lplA [b4386] | -
Thiamine kinase | ATP + Thiamin -> ADP + H+ + Thiamin monophosphate | cytosol | 2.7.1.89 | thiK [b1106] | -
Tyrosine lyase | S-Adenosyl-L-methionine + NADPH + L-Tyrosine -> P-Cresol + 5'-Deoxyadenosine + Dehydroglycine + H+ + L-Methionine + NADP+ | cytosol | 4.1.99.19 | thiG [b3991] | -

Subsystem: Cofactor and Prosthetic Group Biosynthesis